Reactions with no subsystem in an organism or community that the file does not name (part 4 of 10)
Subsystem of Mergem of iBsu1103 translated to bigg (mergem v1.1.0) (felipeg210303/GEMcompare), a genome-scale metabolic model of an organism or community that the file does not name. It holds 1681 reactions and 1108 genes.

643. 6-methyl-3-oxo-octanoyl-ACP:NADP+ oxidoreductase (rxn05364), EC 1.1.1.0
   NADPH_C21H27N7O17P3 + H+_H + 6-methyl-3-oxo-octanoyl-ACP ⇌ NADP+_C21H26N7O17P3 + 6-methyl-3-hydroxy-octanoyl-ACP  (cytosol)
   Genes: peg.1593

644. 6-methyl-3-hydroxy-octanoyl-ACP hydro-lyase (rxn05365), EC 4.2.1.0
   6-methyl-3-hydroxy-octanoyl-ACP ⇌ H2O_H2O + 6-methyl-trans-oct-2-enoyl-ACP  (cytosol)
   Genes: peg.3644

645. 6-methyl-trans-oct-2-enoyl-ACP:NAD+ oxidoreductase (A-specific) (rxn05434), EC 1.3.1.0
   NADH_C21H27N7O14P2 + H+_H + 6-methyl-trans-oct-2-enoyl-ACP → NAD+_C21H26N7O14P2 + 6-methyl-octanoyl-ACP  (cytosol)
   Genes: peg.1173 or peg.2682

646. 6-methyl-octanoyl-ACP:malonyl-[acyl-carrier-protein] C-acyltransferase (decarboxylating) (rxn05367), EC 2.3.1.0
   H+_H + Malonyl-[acyl-carrier protein] + 6-methyl-octanoyl-ACP → CO2_CO2 + Acyl-carrier protein + 8-methyl-3-oxo-decanoyl-ACP  (cytosol)
   Genes: (peg.1134 and peg.1135) or (peg.1017 and peg.1135)

647. 8-methyl-3-oxo-decanoyl-ACP:NADP+ oxidoreductase (rxn05368), EC 1.1.1.0
   NADPH_C21H27N7O17P3 + H+_H + 8-methyl-3-oxo-decanoyl-ACP ⇌ NADP+_C21H26N7O17P3 + 8-methyl-3-hydroxy-decanoyl-ACP  (cytosol)
   Genes: peg.1593

648. 8-methyl-3-hydroxy-decanoyl-ACP hydro-lyase (rxn05369), EC 4.2.1.0
   8-methyl-3-hydroxy-decanoyl-ACP ⇌ H2O_H2O + 8-methyl-trans-dec-2-enoyl-ACP  (cytosol)
   Genes: peg.3644

649. 8-methyl-trans-dec-2-enoyl-ACP:NADP+ oxidoreductase (A-specific) (rxn05370), EC 1.3.1.0
   NADPH_C21H27N7O17P3 + H+_H + 8-methyl-trans-dec-2-enoyl-ACP → NADP+_C21H26N7O17P3 + 8-methyl-decanoyl-ACP  (cytosol)
   Genes: peg.864

650. 8-methyl-decanoyl-ACP:malonyl-[acyl-carrier-protein] C-acyltransferase (decarboxylating) (rxn05371), EC 2.3.1.0
   H+_H + Malonyl-[acyl-carrier protein] + 8-methyl-decanoyl-ACP → CO2_CO2 + Acyl-carrier protein + 10-methyl-3-oxo-dodecanoyl-ACP  (cytosol)
   Genes: (peg.1134 and peg.1135) or (peg.1017 and peg.1135)

651. 10-methyl-3-oxo-dodecanoyl-ACP:NADP+ oxidoreductase (rxn05372), EC 1.1.1.0
   NADPH_C21H27N7O17P3 + H+_H + 10-methyl-3-oxo-dodecanoyl-ACP ⇌ NADP+_C21H26N7O17P3 + 10-methyl-3-hydroxy-dodecanoyl-ACP  (cytosol)
   Genes: peg.1593

652. 10-methyl-3-hydroxy-dodecanoyl-ACP hydro-lyase (rxn05373), EC 4.2.1.0
   10-methyl-3-hydroxy-dodecanoyl-ACP ⇌ H2O_H2O + 10-methyl-trans-dodec-2-enoyl-ACP  (cytosol)
   Genes: peg.3644

653. 10-methyl-trans-dodec-2-enoyl-ACP:NADP+ oxidoreductase (A-specific) (rxn05374), EC 1.3.1.0
   NADPH_C21H27N7O17P3 + H+_H + 10-methyl-trans-dodec-2-enoyl-ACP → NADP+_C21H26N7O17P3 + 10-methyl-dodecanoyl-ACP  (cytosol)
   Genes: peg.864

654. 10-methyl-dodecanoyl-ACP:malonyl-[acyl-carrier-protein] C-acyltransferase (decarboxylating) (rxn05375), EC 2.3.1.0
   H+_H + Malonyl-[acyl-carrier protein] + 10-methyl-dodecanoyl-ACP → CO2_CO2 + Acyl-carrier protein + 12-methyl-3-oxo-tetra-decanoyl-ACP  (cytosol)
   Genes: (peg.1134 and peg.1135) or (peg.1017 and peg.1135)

655. 12-methyl-3-oxo-tetra-decanoyl-ACP:NADP+ oxidoreductase (rxn05376), EC 1.1.1.0
   NADPH_C21H27N7O17P3 + H+_H + 12-methyl-3-oxo-tetra-decanoyl-ACP ⇌ NADP+_C21H26N7O17P3 + 12-methyl-3-hydroxy-tetra-decanoyl-ACP  (cytosol)
   Genes: peg.1593

656. 12-methyl-3-hydroxy-tetra-decanoyl-ACP hydro-lyase (rxn05377), EC 4.2.1.0
   12-methyl-3-hydroxy-tetra-decanoyl-ACP ⇌ H2O_H2O + 12-methyl-trans-tetra-dec-2-enoyl-ACP  (cytosol)
   Genes: peg.3644

657. 12-methyl-trans-tetra-dec-2-enoyl-ACP:NADP+ oxidoreductase (A-specific) (rxn05378), EC 1.3.1.0
   NADPH_C21H27N7O17P3 + H+_H + 12-methyl-trans-tetra-dec-2-enoyl-ACP → NADP+_C21H26N7O17P3 + 12-methyl-tetra-decanoyl-ACP  (cytosol)
   Genes: peg.864

658. 12-methyl-tetra-decanoyl-ACP:malonyl-[acyl-carrier-protein] C-acyltransferase (decarboxylating) (rxn05379), EC 2.3.1.0
   H+_H + Malonyl-[acyl-carrier protein] + 12-methyl-tetra-decanoyl-ACP → CO2_CO2 + Acyl-carrier protein + 14-methyl-3-oxo-hexa-decanoyl-ACP  (cytosol)
   Genes: (peg.1134 and peg.1135) or (peg.1017 and peg.1135)

659. 14-methyl-3-oxo-hexa-decanoyl-ACP:NADP+ oxidoreductase (rxn05380), EC 1.1.1.0
   NADPH_C21H27N7O17P3 + H+_H + 14-methyl-3-oxo-hexa-decanoyl-ACP ⇌ NADP+_C21H26N7O17P3 + 14-methyl-3-hydroxy-hexa-decanoyl-ACP  (cytosol)
   Genes: peg.1593

660. 14-methyl-3-hydroxy-hexa-decanoyl-ACP hydro-lyase (rxn05381), EC 4.2.1.0
   14-methyl-3-hydroxy-hexa-decanoyl-ACP ⇌ H2O_H2O + 14-methyl-trans-hexa-dec-2-enoyl-ACP  (cytosol)
   Genes: peg.3644

661. 14-methyl-trans-hexa-dec-2-enoyl-ACP:NAD+ oxidoreductase (A-specific) (rxn05438), EC 1.3.1.0
   NADH_C21H27N7O14P2 + H+_H + 14-methyl-trans-hexa-dec-2-enoyl-ACP → NAD+_C21H26N7O14P2 + 14-methyl-hexa-decanoyl-ACP  (cytosol)
   Genes: peg.1173 or peg.2682

662. D-Glycerate:NADP+ 2-oxidoreductase (glycdh_1), EC 1.1.1.26
   NAD+_C21H26N7O14P2 + D-Glycerate_C3H5O4 ⇌ NADH_C21H27N7O14P2 + H+_H + Hydroxypyruvate_C3H3O4  (cytosol)
   Genes: peg.1860

663. SERt2 (EX_ser_L(e))
   L-Serine_C3H7NO3 [extracellular] + H+_H [extracellular] ⇌ L-Serine_C3H7NO3 [cytosol] + H+_H [cytosol]
   Genes: BIOLOGIN or OPEN or PROBLEM

664. succinate transporter in/out via proton symport (SUCCt6)
   Succinate_C4H4O4 [extracellular] + H+_H [extracellular] ⇌ Succinate_C4H4O4 [cytosol] + H+_H [cytosol]
   Genes: peg.444 and peg.447

665. S-Adenosyl-L-methionine:uroporphyrin-III C-methyltransferase (shchf), EC 4.99.1.4
   2 H+_H + Siroheme_C42H36FeN4O16 ⇌ Sirohydrochlorin_C42H38N4O16 + Fe2+_Fe  (cytosol)
   Genes: peg.1564

666. Protoporphyrin ferro-lyase (rxn00224), EC 4.99.1.1
   Protoporphyrin_C34H32N4O4 + Fe2+_Fe ⇌ Heme_C34H30FeN4O4 + 2 H+_H  (cytosol)
   Genes: peg.1013

667. ethanol transport out via proton antiport (etoht3)
   H+_H [extracellular] + Ethanol_C2H6O [cytosol] ⇌ H+_H [cytosol] + Ethanol_C2H6O [extracellular]
   Genes: MANUAL or OPEN or PROBLEM

668. L-Arginine carboxy-lyase (argdcm), EC 4.1.1.19
   L-Arginine_C6H15N4O2 + H+_H → CO2_CO2 + Agmatine_C5H16N4  (cytosol)
   Genes: peg.1465 or peg.27

669. Agmatine amidinohydrolase (AGMT), EC 3.5.3.11
   H2O_H2O + Agmatine_C5H16N4 ⇌ Urea_CH4N2O + Putrescine_C4H14N2  (cytosol)
   Genes: peg.3755

670. S-Adenosylmethioninamine:putrescine 3-aminopropyltransferase (APAPTm), EC 2.5.1.16
   Putrescine_C4H14N2 + S-Adenosylmethioninamine_C14H24N6O3S ⇌ H+_H + 5'-Methylthioadenosine_C11H15N5O3S + Spermidine_C7H22N3  (cytosol)
   Genes: peg.3756

671. Methylthioadenosine methylthioribohydrolase (mtan), EC 3.2.2.9
   H2O_H2O + 5'-Methylthioadenosine_C11H15N5O3S ⇌ Adenine_C5H5N5 + 5-Methylthio-D-ribose_C6H12O4S  (cytosol)
   Genes: peg.2730

672. 5-Methylthio-D-ribose transport in/out via proton symport (R_5MTRt2)
   H+_H [extracellular] + 5-Methylthio-D-ribose_C6H12O4S [extracellular] ⇌ H+_H [cytosol] + 5-Methylthio-D-ribose_C6H12O4S [cytosol]
   Genes: MANUAL or OPEN or PROBLEM

673. Deoxycytidine aminohydrolase (DCYTD), EC 3.5.4.5
   H2O_H2O + H+_H + Deoxycytidine_C9H13N3O4 → NH3_H4N + Deoxyuridine_C9H12N2O5  (cytosol)
   Genes: peg.2533

674. deoxyuridine:orthophosphate 2-deoxy-D-ribosyltransferase (duripp_1), EC 2.4.2.1
   Orthophosphate_HO4P + H+_H + Deoxyuridine_C9H12N2O5 ⇌ Uracil_C4H4N2O2 + 2-Deoxy-D-ribose 1-phosphate  (cytosol)
   Genes: peg.2354 or peg.1967

675. Thymidine:orthophosphate deoxyribosyltransferase (TMDPP_c), EC 2.4.2.4
   Orthophosphate_HO4P + H+_H + Thymidine_C10H14N2O5 ⇌ Thymine_C5H6N2O2 + 2-Deoxy-D-ribose 1-phosphate  (cytosol)
   Genes: MANUAL or OPEN or PROBLEM

676. Deoxyadenosine:orthophosphate ribosyltransferase (R_PUNP2_1), EC 2.4.2.1
   Orthophosphate_HO4P + H+_H + Deoxyadenosine_C10H13N5O3 ⇌ Adenine_C5H5N5 + 2-Deoxy-D-ribose 1-phosphate  (cytosol)
   Genes: peg.2354 or peg.1967

677. 2-Deoxy-D-ribose 1-phosphate 1,5-phosphomutase (r0570), EC 5.4.2.7
   2-Deoxy-D-ribose 1-phosphate ⇌ 2-Deoxy-D-ribose 5-phosphate  (cytosol)
   Genes: peg.2355

678. 2-Deoxy-D-ribose-5-phosphate acetaldehyde-lyase (drparg), EC 4.1.2.4
   2-Deoxy-D-ribose 5-phosphate ⇌ Acetaldehyde_C2H4O + D-Glyceraldehyde 3-phosphate  (cytosol)
   Genes: peg.3947

679. Ethanol:NAD+ oxidoreductase (alcd2irm), EC 1.1.1.1
   NAD+_C21H26N7O14P2 + Ethanol_C2H6O ⇌ NADH_C21H27N7O14P2 + H+_H + Acetaldehyde_C2H4O  (cytosol)
   Genes: peg.2704 or peg.1847 or peg.1032

680. Acetaldehyde:NAD+ oxidoreductase (ALDDH), EC 1.2.1.3
   H2O_H2O + NAD+_C21H26N7O14P2 + Acetaldehyde_C2H4O ⇌ NADH_C21H27N7O14P2 + Acetate_C2H3O2 + 2 H+_H  (cytosol)
   Genes: peg.735 or peg.3801 or peg.1936 or peg.3888 or peg.3991

681. N6-Acetyl-LL-2,6-diaminoheptanedioate amidohydrolase (adpda), EC 3.5.1.47
   H2O_H2O + N6-Acetyl-LL-2,6-diaminoheptanedioate_C9H15N2O5 ⇌ Acetate_C2H3O2 + LL-2,6-Diaminoheptanedioate_C7H14N2O4  (cytosol)
   Genes: peg.1421

682. LL-2,6-Diaminoheptanedioate 2-epimerase (DAPEP_h), EC 5.1.1.7
   LL-2,6-Diaminoheptanedioate_C7H14N2O4 ⇌ meso-2,6-Diaminoheptanedioate_C7H14N2O4  (cytosol)
   Genes: peg.3223

683. meso-2,6-Diaminoheptanedioate carboxy-lyase (DAPDC), EC 4.1.1.20
   H+_H + meso-2,6-Diaminoheptanedioate_C7H14N2O4 → CO2_CO2 + L-Lysine_C6H15N2O2  (cytosol)
   Genes: peg.2343

684. L-Lysine 2,3-aminomutase (lysam), EC 5.4.3.2
   L-Lysine_C6H15N2O2 ⇌ (3S)-3,6-Diaminohexanoate_C6H15N2O2  (cytosol)
   Genes: peg.1973

685. myristoyl-lysylphosphatidylglycerol synthesis (rxn10326)
   ATP_C10H13N5O13P3 + L-Lysine_C6H15N2O2 + H+_H + Phosphatidylglycerol ditetradecanoyl → Pyrophosphate_H2O7P2 + AMP_C10H13N5O7P + Myristoyllysylphophatidylglycerol  (cytosol)
   Genes: MANUAL or OPEN or PROBLEM

686. Lipid composition reaction (B. subtilis) (rxn10201)
   0.01816 phosphatidylethanolamine ditetradecanoyl + 0.07327 phosphatidylethanolamine dihexadecanoyl + 0.02483 phosphatidylethanolamine dioctadecanoyl + 0.005699 Phosphatidylglycerol ditetradecanoyl + 0.02308 Phosphatidylglycerol dihexadecanoyl + 0.007846 Phosphatidylglycerol dioctadecanoyl + 0.05369 Diisoheptadecanoylphosphatidylethanolamine + 0.1262 Dianteisoheptadecanoylphosphatidylethanolamine + 0.008684 Diisotetradecanoylphosphatidylethanolamine + 0.1459 Diisopentadecanoylphosphatidylethanolamine + 0.2473 Dianteisopentadecanoylphosphatidylethanolamine + 0.0341 Diisohexadecanoylphosphatidylethanolamine + 0.008709 Triglucosyl-1,2 dipalmitoylglycerol + 0.002095 Triglucosyl-1,2 dimyristoylglycerol + 0.003029 Triglucosyl-1,2 distearoylglycerol + 0.006468 Triglucosyl-1,2 diisoheptadecanoylglycerol + 0.0152 Triglucosyl-1,2 dianteisoheptadecanoylglycerol + 0.001002 Triglucosyl-1,2 diisotetradecanoylglycerol + 0.0171 Triglucosyl-1,2 diisopentadecanoylglycerol + 0.02897 Triglucosyl-1,2 dianteisopentadecanoylglycerol + 0.004053 Triglucosyl-1,2 diisohexadecanoylglycerol + 0.01694 Diisoheptadecanoylphosphatidylglycerol + 0.03982 Dianteisoheptadecanoylphosphatidylglycerol + 0.002726 Diisotetradecanoylphosphatidylglycerol + 0.04589 Diisopentadecanoylphosphatidylglycerol + 0.07776 Dianteisopentadecanoylphosphatidylglycerol + 0.01074 Diisohexadecanoylphosphatidylglycerol + 0.01447 Diglucosyl-1,2 dipalmitoylglycerol + 0.003517 Diglucosyl-1,2 dimyristoylglycerol + 0.004989 Diglucosyl-1,2 distearoylglycerol + 0.0107 Diglucosyl-1,2 diisoheptadecanoylglycerol + 0.02515 Diglucosyl-1,2 dianteisoheptadecanoylglycerol + 0.001682 Diglucosyl-1,2 diisotetradecanoylglycerol + 0.02855 Diglucosyl-1,2 diisopentadecanoylglycerol + 0.04838 Diglucosyl-1,2 dianteisopentadecanoylglycerol + 0.006735 Diglucosyl-1,2 diisohexadecanoylglycerol + 0.01119 Monoglucosyl-1,2 dipalmitoylglycerol + 0.00276 Monoglucosyl-1,2 dimyristoylglycerol + 0.003807 Monoglucosyl-1,2 distearoylglycerol + 0.008216 Monoglucosyl-1,2 diisoheptadecanoylglycerol + 0.01931 Monoglucosyl-1,2 dianteisoheptadecanoylglycerol + 0.00132 Monoglucosyl-1,2 diisotetradecanoylglycerol + 0.02224 Monoglucosyl-1,2 diisopentadecanoylglycerol + 0.03768 Monoglucosyl-1,2 dianteisopentadecanoylglycerol + 0.005208 Monoglucosyl-1,2 diisohexadecanoylglycerol + 0.002845 Palmitoyllysylphophatidylglycerol + 0.0006934 Myristoyllysylphophatidylglycerol + 0.0009777 Stearoyllysylphophatidylglycerol + 0.0021 Isoheptadecanoyllysylphophatidylglycerol + 0.004935 Anteisoheptadecanoyllysylphophatidylglycerol + 0.0003316 Isotetradecanoyllysylphophatidylglycerol + 0.005621 Isopentadecanoyllysylphophatidylglycerol + 0.009523 Anteisopentadecanoyllysylphophatidylglycerol + 0.001324 Isohexadecanoyllysylphophatidylglycerol + 0.0005977 Palmitoylcardiolipin (B. subtilis) + 0.0001484 Myristoylcardiolipin (B. subtilis) + 0.0002022 Stearoylcardiolipin (B. subtilis) + 0.0004375 Isoheptadecanoylcardiolipin (B. subtilis) + 0.001028 Anteisoheptadecanoylcardiolipin (B. subtilis) + 0.001192 Isopentadecanoylcardiolipin (B. subtilis) + 0.002019 Anteisopentadecanoylcardiolipin (B. subtilis) + 0.0002781 Isohexadecanoylcardiolipin (B. subtilis) ⇌ Lipid composition of B. subtilis  (cytosol)
   Genes: MANUAL or OPEN or PROBLEM

687. CDP-diacylglycerol synthetase (n-C18:0) (R_DASYN180), EC 2.7.7.41
   CTP_C9H13N3O14P3 + 1,2-dioctadecanoyl-sn-glycerol 3-phosphate ⇌ Pyrophosphate_H2O7P2 + CDP-1,2-dioctadecanoylglycerol_C48H87N3O15P2  (cytosol)
   Genes: peg.1657

688. Phosphatidylserine syntase (n-C18:0) (pssa180), EC 2.7.8.8
   L-Serine_C3H7NO3 + CDP-1,2-dioctadecanoylglycerol_C48H87N3O15P2 → CMP_C9H13N3O8P + H+_H + phosphatidylserine dioctadecanoyl  (cytosol)
   Genes: peg.228

689. L-Proline:NAD+ 5-oxidoreductase (R_PRO1x), EC 1.5.1.2
   NAD+_C21H26N7O14P2 + L-Proline_C5H8NO2 ⇌ NADH_C21H27N7O14P2 + H+_H + (S)-1-Pyrroline-5-carboxylate_C5H6NO2  (cytosol)
   Genes: peg.1293 or peg.1852 or peg.2385 or peg.321

690. INSt2r (INSt2pp)
   H+_H [extracellular] + Inosine_C10H12N4O5 [extracellular] ⇌ H+_H [cytosol] + Inosine_C10H12N4O5 [cytosol]
   Genes: peg.3876 or peg.3654

691. FMNH2:NADP+ oxidoreductase (FLDO), EC 1.5.1.29
   NADPH_C21H27N7O17P3 + FMN_C17H20N4O9P + H+_H → NADP+_C21H26N7O17P3 + flavin_mononucleotide reduced_C17H22N4O9P  (cytosol)
   Genes: peg.3816 or peg.783 or peg.566 or peg.548 or peg.1959

692. FMNH2-dependent monooxygenase (sulfoacetate) (FDMO6)
   Oxygen_O2 + flavin_mononucleotide reduced_C17H22N4O9P + Sulfoacetate_C2H2O5S → H2O_H2O + Glyoxylate_C2HO3 + FMN_C17H20N4O9P + Sulfite_HO3S  (cytosol)
   Genes: peg.885

693. ATP:FMN adenylyltransferase (FMNATr), EC 2.7.7.2
   ATP_C10H13N5O13P3 + FMN_C17H20N4O9P → Pyrophosphate_H2O7P2 + FAD_C27H31N9O15P2  (cytosol)
   Genes: peg.1670

694. choline dehydrogenase (FAD-dependent) (R_CHOLD2m), EC 1.1.99.1
   FAD_C27H31N9O15P2 + Choline_C5H14NO ⇌ Betaine aldehyde + FADH2_C27H33N9O15P2  (cytosol)
   Genes: peg.3108

695. p-Cumic alcohol:NADP+ oxidoreductase (R_BETALDHy), EC 1.2.1.8
   H2O_H2O + NADP+_C21H26N7O17P3 + Betaine aldehyde ⇌ NADPH_C21H27N7O17P3 + 2 H+_H + Betaine_C5H11NO2  (cytosol)
   Genes: peg.3109

696. betaine (glycine betaine) transport in/out via proton symport (GLYBt2pp)
   H+_H [extracellular] + Betaine_C5H11NO2 [extracellular] ⇌ H+_H [cytosol] + Betaine_C5H11NO2 [cytosol]
   Genes: peg.3010

697. p-cumic alcohol:NAD+ oxidoreductase (BETALDH_c), EC 1.2.1.8
   H2O_H2O + NAD+_C21H26N7O14P2 + Betaine aldehyde ⇌ NADH_C21H27N7O14P2 + 2 H+_H + Betaine_C5H11NO2  (cytosol)
   Genes: peg.3109

698. L-1-Pyrroline-3-hydroxy-5-carboxylate:NAD+ oxidoreductase (R_HP5CD), EC 1.5.1.12
   2 H2O_H2O + NAD+_C21H26N7O14P2 + L-1-Pyrroline-3-hydroxy-5-carboxylate_C5H6NO3 ⇌ NADH_C21H27N7O14P2 + H+_H + 4-Hydroxy-L-glutamate_C5H8NO5  (cytosol)
   Genes: peg.3784 or peg.322

699. L-erythro-4-Hydroxyglutamate:NAD+ oxidoreductase (4hglsdm), EC 1.5.1.12
   NADH_C21H27N7O14P2 + 2 H+_H + 4-Hydroxy-L-glutamate_C5H8NO5 ⇌ H2O_H2O + NAD+_C21H26N7O14P2 + L-4-Hydroxyglutamate semialdehyde  (cytosol)
   Genes: peg.3784 or peg.322

700. (3R)-3-Hydroxybutanoyl-[acyl-carrier-protein] hydro-lyase (R_3HAD60), EC 2.3.1.85
   (R)-3-Hydroxyhexanoyl-[acp]_C17H31N2O9PRS ⇌ H2O_H2O + trans-Hex-2-enoyl-[acp]_C17H29N2O8PRS  (cytosol)
   Genes: peg.3644

701. 2',3'-Cyclic UMP 3'-nucleotidohydrolase (re1860e), EC 3.1.4.16
   H2O_H2O + 2',3'-Cyclic UMP → 3'-UMP_C9H12N2O9P  (cytosol)
   Genes: peg.784

702. 3'-UMP transport in via proton symport (3UMPt6)
   H+_H [extracellular] + 3'-UMP_C9H12N2O9P [extracellular] ⇌ H+_H [cytosol] + 3'-UMP_C9H12N2O9P [cytosol]
   Genes: BIOLOGIN or OPEN or PROBLEM

703. D-Glycerate 2-phosphate transport in/out via proton symport (R_2PGt6)
   H+_H [extracellular] + 2-Phospho-D-glycerate_C3H5O7P [extracellular] ⇌ H+_H [cytosol] + 2-Phospho-D-glycerate_C3H5O7P [cytosol]
   Genes: BIOLOGIN or OPEN or PROBLEM

704. 2-Phospho-D-glycerate hydro-lyase (R_ENO), EC 4.2.1.11
   2-Phospho-D-glycerate_C3H5O7P ⇌ H2O_H2O + Phosphoenolpyruvate_C3H3O6P  (cytosol)
   Genes: peg.3396

705. ADPribose ribophosphohydrolase (adprdpm), EC 3.6.1.13
   H2O_H2O + ADP-ribose_C15H21N5O14P2 → AMP_C10H13N5O7P + D-Ribose 5-phosphate  (cytosol)
   Genes: peg.2366

706. D-Ribose 1,5-phosphomutase (PPM), EC 5.4.2.2
   alpha-D-Ribose 1-phosphate ⇌ D-Ribose 5-phosphate  (cytosol)
   Genes: peg.2355

707. Isomaltose 6-alpha-D-glucanohydrolase (R_r0390_1), EC 3.2.1.10
   H2O_H2O + Isomaltose_C12H22O11 ⇌ 2 D-Glucose_C6H12O6  (cytosol)
   Genes: peg.285 or peg.3462

708. beta-glucosidase (methyl-alpha-D-glucoside) (BG_MADG_), EC 3.2.1.21
   H2O_H2O + alpha-Methyl-D-glucoside_C7H14O6 ⇌ D-Glucose_C6H12O6 + Methanol_CH4O  (cytosol)
   Genes: peg.3931 or peg.342

709. Maltose-6'-phosphate 6-phosphoglucohydrolase (R_MAL6PG), EC 3.2.1.122
   H2O_H2O + Maltose 6'-phosphate ⇌ D-Glucose_C6H12O6 + D-Glucose 6-phosphate  (cytosol)
   Genes: peg.818

710. D-Glucose-6-phosphate:NADP+ 1-oxoreductase (R_G6PDH2er), EC 1.1.1.49
   NADP+_C21H26N7O17P3 + D-Glucose 6-phosphate ⇌ NADPH_C21H27N7O17P3 + H+_H + D-Glucono-1,5-lactone 6-phosphate  (cytosol)
   Genes: peg.2390

711. 6-Phospho-D-glucono-1,5-lactone lactonohydrolase (PGLh), EC 3.1.1.31
   H2O_H2O + D-Glucono-1,5-lactone 6-phosphate ⇌ H+_H + 6-Phospho-D-gluconate_C6H11O10P  (cytosol)
   Genes: peg.1303

712. ZN2t4 (R_ZN2t4pp)
   Zinc_Zn [cytosol] + H+_H [extracellular] + Potassium_K [extracellular] ⇌ Zinc_Zn [extracellular] + H+_H [cytosol] + Potassium_K [cytosol]
   Genes: peg.2667

713. Zinc-ABC transport (znabcpp)
   H2O_H2O [cytosol] + ATP_C10H13N5O13P3 [cytosol] + Zinc_Zn [extracellular] → ADP_C10H13N5O10P2 [cytosol] + Orthophosphate_HO4P [cytosol] + Zinc_Zn [cytosol] + H+_H [cytosol]
   Genes: (peg.286 and peg.287 and peg.288) or peg.3355 or peg.1387

714. L-amino acid ligase (gly-gln) (laal35)
   ATP_C10H13N5O13P3 + Glycine_C2H5NO2 + L-Glutamine_C5H10N2O3 ⇌ ADP_C10H13N5O10P2 + Orthophosphate_HO4P + H+_H + Gly-Gln_C7H13N3O4  (cytosol)
   Genes: GROWMATCH

715. L-amino acid ligase (Gly-Met) (R_LAAL19)
   ATP_C10H13N5O13P3 + Glycine_C2H5NO2 + L-Methionine_C5H11NO2S ⇌ ADP_C10H13N5O10P2 + Orthophosphate_HO4P + H+_H + Gly-Met_C7H14N2O3S  (cytosol)
   Genes: GROWMATCH

716. ATP:N-acetyl-D-glucosamine 6-phosphotransferase (R_ACGAMK), EC 2.7.1.59
   ATP_C10H13N5O13P3 + N-Acetyl-D-glucosamine_C8H15NO6 ⇌ ADP_C10H13N5O10P2 + N-Acetyl-D-glucosamine 6-phosphate  (cytosol)
   Genes: GROWMATCH

717. N-Acetyl-D-glucosamine-6-phosphate amidohydrolase (AGDC_r), EC 3.5.1.25
   H2O_H2O + N-Acetyl-D-glucosamine 6-phosphate ⇌ Acetate_C2H3O2 + D-Glucosamine 6-phosphate  (cytosol)
   Genes: peg.3507

718. cysteine synthase (Thiosulfate) (ahserl4), EC 4.2.99.8
   Thiosulfate_O3S2 + O-Acetyl-L-serine_C5H9NO4 + trdrd_C6H9NO2R2S2 ⇌ Acetate_C2H3O2 + Sulfite_HO3S + L-Cysteine_C3H7NO2S + trdox_C6H7NO2R2S2  (cytosol)
   Genes: peg.73 or peg.3000

719. acetate transport in/out via proton symport (ACts)
   Acetate_C2H3O2 [extracellular] + H+_H [extracellular] ⇌ Acetate_C2H3O2 [cytosol] + H+_H [cytosol]
   Genes: BIOLOGIN or OPEN or PROBLEM

720. Cephalosporin-C acetylhdrolase (rxn02196), EC 3.1.1.41
   H2O_H2O + Cephalosporin C ⇌ Acetate_C2H3O2 + H+_H + Deacetylcephalosporin C  (cytosol)
   Genes: peg.319

721. N2-Acetyl-L-ornithine amidohydrolase (R_ACODA), EC 3.5.1.14
   H2O_H2O + N-Acetylornithine_C7H14N2O3 ⇌ Acetate_C2H3O2 + L-Ornithine_C5H13N2O2  (cytosol)
   Genes: peg.1975 or peg.1537 or peg.1007

722. L-Arginine amidinohydrolase (argn), EC 3.5.3.1
   H2O_H2O + L-Arginine_C6H15N4O2 ⇌ L-Ornithine_C5H13N2O2 + Urea_CH4N2O  (cytosol)
   Genes: peg.4038

723. Carbamoyl-phosphate:L-ornithine carbamoyltransferase (octm), EC 2.1.3.3
   L-Ornithine_C5H13N2O2 + Carbamoyl phosphate → Orthophosphate_HO4P + 2 H+_H + L-Citrulline_C6H13N3O3  (cytosol)
   Genes: peg.1126

724. L-Arginine,NADPH:oxygen oxidoreductase (nitric-oxide-forming) (rxn00399), EC 1.14.13.39
   NADPH_C21H27N7O17P3 + 3 Oxygen_O2 + 2 L-Arginine_C6H15N4O2 ⇌ 2 H2O_H2O + NADP+_C21H26N7O17P3 + H+_H + 2 L-Citrulline_C6H13N3O3 + 2 Nitric oxide NO  (cytosol)
   Genes: peg.763

725. isohexadecanoyl-phosphatidic acid phosphatase (rxn10243), EC 3.1.3.4
   H2O_H2O + 1,2-diisohexadecanoyl-sn-glycerol 3-phosphate → Orthophosphate_HO4P + H+_H + 1,2-Diisohexadecanoyl-sn-glycerol  (cytosol)
   Genes: peg.2534

726. isohexadecanoyl-UDP-glucosyltransferase (monoglucosyl) (rxn10288)
   UDP-glucose_C15H22N2O17P2 + 1,2-Diisohexadecanoyl-sn-glycerol ⇌ UDP_C9H12N2O12P2 + Monoglucosyl-1,2 diisohexadecanoylglycerol  (cytosol)
   Genes: peg.1337

727. isohexadecanoyl-UDP-glucosyltransferase (diglucosyl) (rxn10279)
   UDP-glucose_C15H22N2O17P2 + Monoglucosyl-1,2 diisohexadecanoylglycerol ⇌ UDP_C9H12N2O12P2 + Diglucosyl-1,2 diisohexadecanoylglycerol  (cytosol)
   Genes: peg.2198

728. isohexadecanoyl-UDP-glucosyltransferase (triglucosyl) (rxn10252)
   UDP-glucose_C15H22N2O17P2 + Diglucosyl-1,2 diisohexadecanoylglycerol ⇌ UDP_C9H12N2O12P2 + Triglucosyl-1,2 diisohexadecanoylglycerol  (cytosol)
   Genes: MANUAL or OPEN or PROBLEM

729. isopentadecanoyl-lipoteichoic acid synthesis (n=24), linked, glucose substituted (rxn10304), EC 2.4.1.52
   24 UDP-glucose_C15H22N2O17P2 + Isopentadecanoyllipoteichoic acid (n=24), linked, unsubstituted ⇌ 24 UDP_C9H12N2O12P2 + Isopentadecanoyllipoteichoic acid (n=24), linked, glucose substituted  (cytosol)
   Genes: peg.3580

730. Lipoteichoic acid biosynthesis (rxn10200)
   0.004866 Palmitoyllipoteichoic acid (n=24), linked, unsubstituted + 0.001122 Myristoyllipoteichoic acid (n=24), linked, unsubstituted + 0.001761 Stearoyllipoteichoic acid (n=24), linked, unsubstituted + 0.003687 Isoheptadecanoyllipoteichoic acid (n=24), linked, unsubstituted + 0.008667 Anteisoheptadecanoyllipoteichoic acid (n=24), linked, unsubstituted + 0.0005365 Isotetradecanoyllipoteichoic acid (n=24), linked, unsubstituted + 0.009356 Isopentadecanoyllipoteichoic acid (n=24), linked, unsubstituted + 0.01585 Anteisopentadecanoyllipoteichoic acid (n=24), linked, unsubstituted + 0.002264 Isohexadecanoyllipoteichoic acid (n=24), linked, unsubstituted + 0.002269 Palmitoyllipoteichoic acid (n=24), linked, glucose substituted + 0.0005201 Myristoyllipoteichoic acid (n=24), linked, glucose substituted + 0.0008257 Stearoyllipoteichoic acid (n=24), linked, glucose substituted + 0.001724 Isoheptadecanoyllipoteichoic acid (n=24), linked, glucose substituted + 0.004053 Anteisoheptadecanoyllipoteichoic acid (n=24), linked, glucose substituted + 0.0002488 Isotetradecanoyllipoteichoic acid (n=24), linked, glucose substituted + 0.00435 Isopentadecanoyllipoteichoic acid (n=24), linked, glucose substituted + 0.00737 Anteisopentadecanoyllipoteichoic acid (n=24), linked, glucose substituted + 0.001056 Isohexadecanoyllipoteichoic acid (n=24), linked, glucose substituted + 0.002032 Palmitoyllipoteichoic acid (n=24), linked, N-acetyl-D-glucosamine + 0.0004655 Myristoyllipoteichoic acid (n=24), linked, N-acetyl-D-glucosamine + 0.0007401 Stearoyllipoteichoic acid (n=24), linked, N-acetyl-D-glucosamine + 0.001545 Isoheptadecanoyllipoteichoic acid (n=24), linked, N-acetyl-D-glucosamine + 0.003631 Anteisoheptadecanoyllipoteichoic acid (n=24), linked, N-acetyl-D-glucosamine + 0.0002227 Isotetradecanoyllipoteichoic acid (n=24), linked, N-acetyl-D-glucosamine + 0.003895 Isopentadecanoyllipoteichoic acid (n=24), linked, N-acetyl-D-glucosamine + 0.006599 Anteisopentadecanoyllipoteichoic acid (n=24), linked, N-acetyl-D-glucosamine + 0.0009457 Isohexadecanoyllipoteichoic acid (n=24), linked, N-acetyl-D-glucosamine + 0.006441 Palmitoyllipoteichoic acid (n=24), linked, D-alanine substituted + 0.00148 Myristoyllipoteichoic acid (n=24), linked, D-alanine substituted + 0.002339 Stearoyllipoteichoic acid (n=24), linked, D-alanine substituted + 0.004889 Isoheptadecanoyllipoteichoic acid (n=24), linked, D-alanine substituted + 0.01149 Anteisoheptadecanoyllipoteichoic acid (n=24), linked, D-alanine substituted + 0.0007078 Isotetradecanoyllipoteichoic acid (n=24), linked, D-alanine substituted + 0.01236 Isopentadecanoyllipoteichoic acid (n=24), linked, D-alanine substituted + 0.02094 Anteisopentadecanoyllipoteichoic acid (n=24), linked, D-alanine substituted + 0.002997 Isohexadecanoyllipoteichoic acid (n=24), linked, D-alanine substituted ⇌ Lipoteichoic acid content  (cytosol)
   Genes: MANUAL or OPEN or PROBLEM

731. isoheptadecanoyl-UDP-glucosyltransferase (monoglucosyl) (rxn10283)
   UDP-glucose_C15H22N2O17P2 + 1,2-Diisoheptadecanoyl-sn-glycerol ⇌ UDP_C9H12N2O12P2 + Monoglucosyl-1,2 diisoheptadecanoylglycerol  (cytosol)
   Genes: peg.1337

732. isoheptadecanoyl-UDP-glucosyltransferase (diglucosyl) (rxn10274)
   UDP-glucose_C15H22N2O17P2 + Monoglucosyl-1,2 diisoheptadecanoylglycerol ⇌ UDP_C9H12N2O12P2 + Diglucosyl-1,2 diisoheptadecanoylglycerol  (cytosol)
   Genes: peg.2198

733. isoheptadecanoyl-UDP-glucosyltransferase (triglucosyl) (rxn10247)
   UDP-glucose_C15H22N2O17P2 + Diglucosyl-1,2 diisoheptadecanoylglycerol ⇌ UDP_C9H12N2O12P2 + Triglucosyl-1,2 diisoheptadecanoylglycerol  (cytosol)
   Genes: MANUAL or OPEN or PROBLEM

734. isopentadecanoyl-UDP-glucosyltransferase (monoglucosyl) (rxn10286)
   UDP-glucose_C15H22N2O17P2 + 1,2-Diisopentadecanoyl-sn-glycerol ⇌ UDP_C9H12N2O12P2 + Monoglucosyl-1,2 diisopentadecanoylglycerol  (cytosol)
   Genes: peg.1337

735. isopentadecanoyl-UDP-glucosyltransferase (diglucosyl) (rxn10277)
   UDP-glucose_C15H22N2O17P2 + Monoglucosyl-1,2 diisopentadecanoylglycerol ⇌ UDP_C9H12N2O12P2 + Diglucosyl-1,2 diisopentadecanoylglycerol  (cytosol)
   Genes: peg.2198

736. isopentadecanoyl-UDP-glucosyltransferase (triglucosyl) (rxn10250)
   UDP-glucose_C15H22N2O17P2 + Diglucosyl-1,2 diisopentadecanoylglycerol ⇌ UDP_C9H12N2O12P2 + Triglucosyl-1,2 diisopentadecanoylglycerol  (cytosol)
   Genes: MANUAL or OPEN or PROBLEM

737. UDP-N-acetyl-D-mannosamine:N-acetyl-beta-D- (rxn03852), EC 2.4.1.187
   UDP-N-acetyl-D-mannosamine_C17H25N3O17P2 + N-Acetyl-D-glucosaminyldiphosphoundecaprenol_C63H103NO12P2 ⇌ UDP_C9H12N2O12P2 + N-Acetyl-beta-D-mannosaminyl-1,4-N-acetyl-D- glucosaminyldiphosphoundecaprenol  (cytosol)
   Genes: peg.3582

738. myristoyl-UDP-glucosyltransferase (diglucosyl) (rxn10272)
   UDP-glucose_C15H22N2O17P2 + Monoglucosyl-1,2 dimyristoylglycerol ⇌ UDP_C9H12N2O12P2 + Diglucosyl-1,2 dimyristoylglycerol  (cytosol)
   Genes: peg.2198

739. myristoyl-UDP-glucosyltransferase (triglucosyl) (rxn10245)
   UDP-glucose_C15H22N2O17P2 + Diglucosyl-1,2 dimyristoylglycerol ⇌ UDP_C9H12N2O12P2 + Triglucosyl-1,2 dimyristoylglycerol  (cytosol)
   Genes: MANUAL or OPEN or PROBLEM

740. Poly(glycerol-phosphate) alpha-glucosyltransferase (R_PGPAGT), EC 2.4.1.52
   45 UDP-glucose_C15H22N2O17P2 + 45(Phosphoglyceryl)-N-Acetyl-beta-D-mannosaminyl-1,4-N-acetyl-D-glucosaminyldiphosphoundecaprenol_C206H386N2O242P47 ⇌ 45 UDP_C9H12N2O12P2 + 45(Glucosyl-phosphoglyceryl)-N-Acetyl-beta-D-mannosaminyl-1,4-N-acetyl-D-glucosaminyldiphosphoundecaprenol_C476H836N2O467P47  (cytosol)
   Genes: peg.3580

741. Teichoic acid (glucose substituted) export (rxn10195), EC 3.6.3.40
   45(Glucosyl-phosphoglyceryl)-N-Acetyl-beta-D-mannosaminyl-1,4-N-acetyl-D-glucosaminyldiphosphoundecaprenol_C476H836N2O467P47 + Peptidoglycan polymer (n-1 subunits) ⇌ Undecaprenyl phosphate + glycerol teichoic acid (n=45), linked, glucose substituted  (cytosol)
   Genes: peg.3577 and peg.3578

742. Cell wall biosynthesis (rxn10198)
   0.0145 tcam_C420H692N30O391P30 + 0.453 Peptidoglycan polymer (n subunits) + 0.016 glycerol teichoic acid (n=45), linked, unsubstituted + 0.0112 glycerol teichoic acid (n=45), linked, D-ala substituted + 0.00808 glycerol teichoic acid (n=45), linked, glucose substituted ⇌ Cell wall of B. subtilis + 0.48828 Peptidoglycan polymer (n-1 subunits)  (cytosol)
   Genes: peg.591

743. Peptidoglycan subunit synthesis (rxn10199)
   Undecaprenyl-diphospho-N-acetylmuramoyl-(N-acetylglucosamine)-L- alanyl-D-glutamyl-meso-2,6-diaminopimeloyl-D-alanyl-D-alanine + Peptidoglycan polymer (n-1 subunits) ⇌ Undecaprenyl diphosphate + Peptidoglycan polymer (n subunits)  (cytosol)
   Genes: peg.2504 or peg.1698

744. Undecaprenyl-diphosphate phosphohydrolase (rxn03901), EC 3.6.1.27
   H2O_H2O + Undecaprenyl diphosphate → Orthophosphate_HO4P + H+_H + Undecaprenyl phosphate  (cytosol)
   Genes: peg.3118

745. 3'-CMP transport in via proton symport (3cmpt6)
   H+_H [extracellular] + 3'-CMP_C9H13N3O8P [extracellular] ⇌ H+_H [cytosol] + 3'-CMP_C9H13N3O8P [cytosol]
   Genes: BIOLOGIN or OPEN or PROBLEM

746. Cytidine 3'-phosphate phosphohydrolase (3NUCLE3), EC 3.1.3.6
   H2O_H2O + 3'-CMP_C9H13N3O8P → Orthophosphate_HO4P + H+_H + Cytidine_C9H13N3O5  (cytosol)
   Genes: peg.784 or peg.733

747. 2-Deoxy-D-Glucose 6-Phosphate transport in via proton symport (rxn05727)
   H+_H [extracellular] + 2-Deoxy-D-glucose 6-phosphate [extracellular] ⇌ H+_H [cytosol] + 2-Deoxy-D-glucose 6-phosphate [cytosol]
   Genes: BIOLOGIN or OPEN or PROBLEM

748. Tripolyphosphate transport in via proton symport (rxn05717)
   H+_H [extracellular] + Triphosphate_HO10P3 [extracellular] ⇌ H+_H [cytosol] + Triphosphate_HO10P3 [cytosol]
   Genes: BIOLOGIN or OPEN or PROBLEM

749. 4-methyl-trans-pent-2-enoyl-ACP:NADP+ oxidoreductase (A-specific) (rxn05412), EC 1.3.1.0
   NADPH_C21H27N7O17P3 + H+_H + 4-methyl-trans-pent-2-enoyl-ACP → NADP+_C21H26N7O17P3 + 4-methyl-pentanoyl-ACP  (cytosol)
   Genes: peg.864

750. 4-methyl-pentanoyl-ACP:malonyl-[acyl-carrier-protein] C-acyltransferase (decarboxylating) (rxn05413), EC 2.3.1.0
   H+_H + Malonyl-[acyl-carrier protein] + 4-methyl-pentanoyl-ACP → CO2_CO2 + Acyl-carrier protein + 6-methyl-3-oxo-heptanoyl-ACP  (cytosol)
   Genes: (peg.1134 and peg.1135) or (peg.1017 and peg.1135)

751. 6-methyl-3-oxo-heptanoyl-ACP:NADP+ oxidoreductase (rxn05414), EC 1.1.1.0
   NADPH_C21H27N7O17P3 + H+_H + 6-methyl-3-oxo-heptanoyl-ACP ⇌ NADP+_C21H26N7O17P3 + 6-methyl-3-hydroxy-heptanoyl-ACP  (cytosol)
   Genes: peg.1593

752. 6-methyl-3-hydroxy-heptanoyl-ACP hydro-lyase (rxn05415), EC 4.2.1.0
   6-methyl-3-hydroxy-heptanoyl-ACP ⇌ H2O_H2O + 6-methyl-trans-hept-2-enoyl-ACP  (cytosol)
   Genes: peg.3644

753. 6-methyl-trans-hept-2-enoyl-ACP:NAD+ oxidoreductase (A-specific) (rxn05446), EC 1.3.1.0
   NADH_C21H27N7O14P2 + H+_H + 6-methyl-trans-hept-2-enoyl-ACP → NAD+_C21H26N7O14P2 + 6-methyl-heptanoyl-ACP  (cytosol)
   Genes: peg.1173 or peg.2682

754. 6-methyl-heptanoyl-ACP:malonyl-[acyl-carrier-protein] C-acyltransferase (decarboxylating) (rxn05417), EC 2.3.1.0
   H+_H + Malonyl-[acyl-carrier protein] + 6-methyl-heptanoyl-ACP → CO2_CO2 + Acyl-carrier protein + 8-methyl-3-oxo-nonanoyl-ACP  (cytosol)
   Genes: (peg.1134 and peg.1135) or (peg.1017 and peg.1135)

755. 8-methyl-3-oxo-nonanoyl-ACP:NADP+ oxidoreductase (rxn05418), EC 1.1.1.0
   NADPH_C21H27N7O17P3 + H+_H + 8-methyl-3-oxo-nonanoyl-ACP ⇌ NADP+_C21H26N7O17P3 + 8-methyl-3-hydroxy-nonanoyl-ACP  (cytosol)
   Genes: peg.1593

756. 8-methyl-3-hydroxy-nonanoyl-ACP hydro-lyase (rxn05419), EC 4.2.1.0
   8-methyl-3-hydroxy-nonanoyl-ACP ⇌ H2O_H2O + 8-methyl-trans-non-2-enoyl-ACP  (cytosol)
   Genes: peg.3644

757. 8-methyl-trans-non-2-enoyl-ACP:NAD+ oxidoreductase (A-specific) (rxn05447), EC 1.3.1.0
   NADH_C21H27N7O14P2 + H+_H + 8-methyl-trans-non-2-enoyl-ACP → NAD+_C21H26N7O14P2 + 8-methyl-nonanoyl-ACP  (cytosol)
   Genes: peg.1173 or peg.2682

758. 8-methyl-nonanoyl-ACP:malonyl-[acyl-carrier-protein] C-acyltransferase (decarboxylating) (rxn05421), EC 2.3.1.0
   H+_H + Malonyl-[acyl-carrier protein] + 8-methyl-nonanoyl-ACP → CO2_CO2 + Acyl-carrier protein + 10-methyl-3-oxo-undecanoyl-ACP  (cytosol)
   Genes: (peg.1134 and peg.1135) or (peg.1017 and peg.1135)

759. L-Histidinol:NAD+ oxidoreductase (rxn02159), EC 1.1.1.23
   NAD+_C21H26N7O14P2 + L-Histidinol_C6H12N3O ⇌ NADH_C21H27N7O14P2 + H+_H + L-Histidinal  (cytosol)
   Genes: peg.3497

760. 3-Oxooctodecanoyl-ACP:malonyl-[acyl-carrier-protein] C-acyltransferase (decarboxylating) (rxn05460), EC 2.3.1.0
   H+_H + Hexadecanoyl-[acp]_C27H51N2O8PRS + Malonyl-[acyl-carrier protein] → CO2_CO2 + Acyl-carrier protein + 3-Oxooctodecanoyl-ACP  (cytosol)
   Genes: (peg.1134 and peg.1135) or (peg.1017 and peg.1135)

761. 3-Hydroxyoctodecanoyl-ACP:NADP+ oxidoreductase (rxn05461), EC 1.1.1.0
   NADPH_C21H27N7O17P3 + H+_H + 3-Oxooctodecanoyl-ACP ⇌ NADP+_C21H26N7O17P3 + 3-Hydroxyoctodecanoyl-ACP  (cytosol)
   Genes: peg.1593

762. trans-Octodec-2-enoyl-ACP hydro-lyase (rxn05462), EC 4.2.1.0
   3-Hydroxyoctodecanoyl-ACP ⇌ H2O_H2O + trans-Octodec-2-enoyl-ACP  (cytosol)
   Genes: peg.3644

763. Octodecanoyl-ACP:NADP+ oxidoreductase (A-specific) (rxn05463), EC 1.3.1.0
   NADPH_C21H27N7O17P3 + H+_H + trans-Octodec-2-enoyl-ACP → NADP+_C21H26N7O17P3 + Octodecanoyl-ACP  (cytosol)
   Genes: peg.864

764. (R)-2,3-Dihydroxy-3-methylbutanoate:NADP+ oxidoreductase (KARI_23dhmb), EC 1.1.1.86
   NADP+_C21H26N7O17P3 + 2,3-Dihydroxy-3-methylbutanoate_C5H9O4 ⇌ NADPH_C21H27N7O17P3 + H+_H + 3-Hydroxy-3-methyl-2-oxobutanoic acid  (cytosol)
   Genes: peg.2832

765. N-Acetyl-D-Galactosamine transport in via proton symport (rxn11397)
   H+_H [extracellular] + beta-Methylglucoside_C7H14O6 [extracellular] ⇌ H+_H [cytosol] + beta-Methylglucoside_C7H14O6 [cytosol]
   Genes: BIOLOGIN or OPEN or PROBLEM

766. D-malate transport in via proton symport (R_MAL_Dt2)
   H+_H [extracellular] + (R)-Malate_C4H4O5 [extracellular] ⇌ H+_H [cytosol] + (R)-Malate_C4H4O5 [cytosol]
   Genes: peg.757 or peg.3711 or (peg.444 and peg.447)

767. Decanoyl-[acyl-carrier protein]:malonyl-[acyl-carrier-protein] (rxn05348), EC 2.3.1.41
   H+_H + Decanoyl-[acp]_C21H39N2O8PRS + Malonyl-[acyl-carrier protein] → CO2_CO2 + 3-Oxododecanoyl-[acp]_C23H41N2O9PRS + Acyl-carrier protein  (cytosol)
   Genes: (peg.1134 and peg.1135) or (peg.1017 and peg.1135)

768. (3R)-3-Hydroxydodecanoyl-[acyl-carrier-protein]:NADP+ oxidoreductase (R_3OAR120_m), EC 1.1.1.100
   NADP+_C21H26N7O17P3 + (R)-3-Hydroxydodecanoyl-[acp]_C23H43N2O9PRS ⇌ NADPH_C21H27N7O17P3 + H+_H + 3-Oxododecanoyl-[acp]_C23H41N2O9PRS  (cytosol)
   Genes: peg.1593

769. D-sorbitol transport in via proton symport (SBTt2)
   H+_H [extracellular] + D-Sorbitol_C6H14O6 [extracellular] ⇌ H+_H [cytosol] + D-Sorbitol_C6H14O6 [cytosol]
   Genes: peg.616

770. acyl-CoA dehydrogenase (dodecanoyl-CoA) (R_ACOAD5), EC 1.3.99.3
   NADH_C21H27N7O14P2 + H+_H + 2-trans-Dodecenoyl-CoA_C33H53N7O17P3S → NAD+_C21H26N7O14P2 + Lauroyl-CoA_C33H55N7O17P3S  (cytosol)
   Genes: peg.3724 or peg.3287 or peg.452

771. (R)-Malate:NAD+ oxidoreductase (decarboxylating) (R_MALDDH), EC 1.1.1.83
   NAD+_C21H26N7O14P2 + (R)-Malate_C4H4O5 → NADH_C21H27N7O14P2 + CO2_CO2 + Pyruvate_C3H3O3  (cytosol)
   Genes: peg.401